Glycerophospholipid metabolism in an organism or community that the file does not name (part 1 of 2)
Subsystem of MegaModel for ASV00001 from 2 GCFs (ModelSEED/ProjectNotebooks), a genome-scale metabolic model of an organism or community that the file does not name. It holds 151 reactions and 20 genes.
The model file names no subsystems; reactions are grouped by the subsystem or pathway that their identifiers have in BiGG, VMH, KEGG or MetaCyc, so a group may be only a fragment of its pathway.

1. 14-methyl-hexa-decanoyl-ACP[acyl-carrier-protein] transferase (AIHPDCOATA), EC 2.3.1.180
   14-methyl-hexa-decanoyl-ACP + CoA <=> acyl carrier protein + fa12coa,Anteiso-C17:0 CoA Anteisoheptadecanoyl-CoA  (cytosol)
   Genes: A4V09_RS03560

2. 2-methylbutanoyl-CoA[acyl-carrier-protein] transferase (2MBCOATA), EC 2.3.1.180
   2-methylbutanoyl-CoA(4-) + acyl carrier protein <=> 2-methylbutanoyl-ACP,2-methylbutyryl-ACP + CoA  (cytosol)
   Genes: A4V09_RS03560

3. 12-methyl-tetra-decanoyl-ACP[acyl-carrier-protein] transferase (AIPDCOATA), EC 2.3.1.180
   12-methyl-tetra-decanoyl-ACP + CoA <=> acyl carrier protein + fa4coa,Anteiso-C15:0 CoA Anteisopentadecanoyl-CoA  (cytosol)
   Genes: A4V09_RS03560

4. 2-methylpropionyl-CoA[acyl-carrier-protein] transferase (IBCOATA), EC 2.3.1.180
   isobutyryl-CoA(4-) + acyl carrier protein <=> 2-methylpropionyl-ACP,isobutyryl-ACP + CoA  (cytosol)
   Genes: A4V09_RS03560

5. 14-methyl-pentadecanoyl-ACP[acyl-carrier-protein] transferase (IHDCOATA), EC 2.3.1.180
   14-methyl-pentadecanoyl-ACP + CoA <=> acyl carrier protein + fa6coa,Iso-C16:0 CoA Isohexadecanoyl-CoA  (cytosol)
   Genes: A4V09_RS03560

6. 15-methyl-hexa-decanoyl-ACP[acyl-carrier-protein] transferase (IHPDCOATA), EC 2.3.1.180
   15-methyl-hexa-decanoyl-ACP + CoA <=> acyl carrier protein + fa11coa, Iso-C17:0 CoA Isoheptadecanoyl-CoA  (cytosol)
   Genes: A4V09_RS03560

7. 13-methyl-tetra-decanoyl-ACP[acyl-carrier-protein] transferase (IPDCOATA), EC 2.3.1.180
   13-methyl-tetra-decanoyl-ACP + CoA <=> acyl carrier protein + fa3coa,Iso-C15:0 CoA Isopentadecanoyl-CoA  (cytosol)
   Genes: A4V09_RS03560

8. 12-methyl-tridecanoyl-ACP[acyl-carrier-protein] transferase (ITDCOATA), EC 2.3.1.180
   12-methyl-tridecanoyl-ACP + CoA <=> acyl carrier protein + fa1coa,Iso-C14:0 CoA Isotetradecanoyl-CoA  (cytosol)
   Genes: A4V09_RS03560

9. 3-methylbutanoyl-CoA[acyl-carrier-protein] transferase (IVCOATA), EC 2.3.1.180
   Isovaleryl-CoA + acyl carrier protein <=> 3-methylbutanoyl-ACP,isovaleryl-ACP + CoA  (cytosol)
   Genes: A4V09_RS03560

10. hexadecanoyl-ACP[acyl-carrier-protein] transferase (PMTCOATA), EC 2.3.1.180
   CoA + Palmitoyl-ACP (n-C16:0ACP) <=> acyl carrier protein + Palmitoyl-CoA (n-C16:0CoA)  (cytosol)
   Genes: A4V09_RS03560

11. stearyl-ACP[acyl-carrier-protein] transferase (STCOATA), EC 2.3.1.180
   CoA + Octadecanoyl-ACP (n-C18:0ACP) <=> acyl carrier protein + Stearoyl-CoA (n-C18:0CoA)  (cytosol)
   Genes: A4V09_RS03560

12. tetradecanoyl-ACP[acyl-carrier-protein] transferase (TDCOATA), EC 2.3.1.180
   CoA + Myristoyl-ACP (n-C14:0ACP) <=> acyl carrier protein + Tetradecanoyl-CoA (n-C14:0CoA)  (cytosol)
   Genes: A4V09_RS03560

13. myristoyl-1-acylglycerol-3-phosphate O-acyltransferase (ACOAAGPAT140), EC 2.3.1.51
   1-tetradecanoyl-sn-glycerol 3-phosphate + Tetradecanoyl-CoA (n-C14:0CoA) => 1,2-ditetradecanoyl-sn-glycerol 3-phosphate + CoA  (cytosol)
   Genes: A4V09_RS20115 or A4V09_RS17405

14. CDP-diacylglycerol synthetase (n-C14:0) (DASYN140), EC 2.7.7.41
   CTP + H+ + 1,2-ditetradecanoyl-sn-glycerol 3-phosphate => CDP-1,2-ditetradecanoylglycerol + Diphosphate  (cytosol)
   Genes: A4V09_RS04760

15. Phosphatidylglycerol synthase (n-C14:0) (PGSA140), EC 2.7.8.5
   CDP-1,2-ditetradecanoylglycerol + Glycerol 3-phosphate => Phosphatidylglycerophosphate (ditetradecanoyl, n-C14:0) + CMP + H+  (cytosol)
   Genes: A4V09_RS07945 or A4V09_RS01585

16. Phosphatidylserine syntase (n-C14:0) (PSSA140), EC 2.7.8.8
   CDP-1,2-ditetradecanoylglycerol + L-serine => CMP + H+ + phosphatidylserine (ditetradecanoyl, n-C14:0)  (cytosol)
   Genes: A4V09_RS03335 or A4V09_RS07220

17. Phosphatidylserine decarboxylase (n-C14:0) (PSD140), EC 4.1.1.65
   phosphatidylserine (ditetradecanoyl, n-C14:0) + H+ => phosphatidylethanolamine (ditetradecanoyl, n-C14:0) + CO2  (cytosol)
   Genes: A4V09_RS03340 or A4V09_RS07215

18. stearoyl-1-acylglycerol-3-phosphate O-acyltransferase (ACOAAGPAT180), EC 2.3.1.51
   1-octadecanoyl-sn-glycerol 3-phosphate + Stearoyl-CoA (n-C18:0CoA) => 1,2-dioctadecanoyl-sn-glycerol 3-phosphate + CoA  (cytosol)
   Genes: A4V09_RS20115 or A4V09_RS17405

19. CDP-diacylglycerol synthetase (n-C18:0) (DASYN180), EC 2.7.7.41
   CTP + H+ + 1,2-dioctadecanoyl-sn-glycerol 3-phosphate => CDP-1,2-dioctadecanoylglycerol + Diphosphate  (cytosol)
   Genes: A4V09_RS04760

20. Phosphatidylglycerol synthase (n-C18:0) (PGSA180), EC 2.7.8.5
   CDP-1,2-dioctadecanoylglycerol + Glycerol 3-phosphate => CMP + H+ + Phosphatidylglycerophosphate (dioctadecanoyl, n-C18:0)  (cytosol)
   Genes: A4V09_RS07945 or A4V09_RS01585

21. phosphatidylglycerol phosphate phosphatase (n-C18:0) (PGPP180), EC 3.1.3.27
   Phosphatidylglycerophosphate (dioctadecanoyl, n-C18:0) + H2O => Phosphatidylglycerol (dioctadecanoyl, n-C18:0) + phosphate  (cytosol)

22. stearoyl-cardiolipin synthase (CLPNS180), EC 2.7.8.-
   2 Phosphatidylglycerol (dioctadecanoyl, n-C18:0) <=> cardiolipin (tetraoctadecanoyl, n-C18:0) + Glycerol  (cytosol)
   Genes: A4V09_RS05775 or A4V09_RS02995

23. myristoyl-cardiolipin synthase (CLPNS140), EC 2.7.8.-
   2 Phosphatidylglycerol (ditetradecanoyl, n-C14:0) <=> cardiolipin (tetratetradecanoyl, n-C14:0) + Glycerol  (cytosol)
   Genes: A4V09_RS05775 or A4V09_RS02995

24. palmitoyl-cardiolipin synthase (CLPNS160), EC 2.7.8.-
   2 Phosphatidylglycerol (dihexadecanoyl, n-C16:0) <=> cardiolipin (tetrahexadecanoyl, n-C16:0) + Glycerol  (cytosol)
   Genes: A4V09_RS05775 or A4V09_RS02995

25. anteisopentadecanoyl-cardiolipin synthase (CLPNSAI15), EC 2.7.8.-
   2 Phosphatidylglycerol (12-methyl-tetradecanoyl, anteiso-C15) <=> cardiolipin (12-methyl-tetradecanoyl, anteiso-C15) + Glycerol  (cytosol)
   Genes: A4V09_RS05775 or A4V09_RS02995

26. anteisoheptadecanoyl-cardiolipin synthase (CLPNSAI17), EC 2.7.8.-
   2 Phosphatidylglycerol (14-methyl-hexadecanoyl, anteiso-C17) <=> cardiolipin (14-methyl-hexadecanoyl, anteiso-C17) + Glycerol  (cytosol)
   Genes: A4V09_RS02995 or A4V09_RS05775

27. isotetradecanoyl-cardiolipin synthase (CLPNSI14), EC 2.7.8.-
   2 Phosphatidylglycerol (12-methyltridecanoyl, iso-C14) <=> cardiolipin (12-methyl-tridecanoyl, iso-C14) + Glycerol  (cytosol)
   Genes: A4V09_RS02995 or A4V09_RS05775

28. isopentadecanoyl-cardiolipin synthase (CLPNSI15), EC 2.7.8.-
   2 Phosphatidylglycerol (13-methyltetradecanoyl, iso-C15) <=> cardiolipin (13-methyl-tetradecanoyl, iso-C15) + Glycerol  (cytosol)
   Genes: A4V09_RS02995 or A4V09_RS05775

29. isohexadecanoyl-cardiolipin synthase (CLPNSI16), EC 2.7.8.-
   2 Phosphatidylglycerol (14-methylpentadecanoyl, iso-C16) <=> cardiolipin (14-methyl-pentadecanoyl, iso-C16) + Glycerol  (cytosol)
   Genes: A4V09_RS02995 or A4V09_RS05775

30. isoheptadecanoyl-cardiolipin synthase (CLPNSI17), EC 2.7.8.-
   2 Phosphatidylglycerol (15-methyl-hexadecanoyl, iso-C17) <=> cardiolipin (15-methyl-hexadecanoyl, iso-C17) + Glycerol  (cytosol)
   Genes: A4V09_RS05775 or A4V09_RS02995

31. Phosphatidylserine syntase (n-C18:0) (PSSA180), EC 2.7.8.8
   CDP-1,2-dioctadecanoylglycerol + L-serine => CMP + H+ + phosphatidylserine (dioctadecanoyl, n-C18:0)  (cytosol)
   Genes: A4V09_RS07220 or A4V09_RS03335

32. Phosphatidylserine decarboxylase (n-C18:0) (PSD180), EC 4.1.1.65
   phosphatidylserine (dioctadecanoyl, n-C18:0) + H+ => phosphatidylethanolamine (dioctadecanoyl, n-C18:0) + CO2  (cytosol)
   Genes: A4V09_RS07215 or A4V09_RS03340

33. palmitoyl-1-acylglycerol-3-phosphate O-acyltransferase (ACOAAGPAT160), EC 2.3.1.51
   1-hexadecanoyl-sn-glycerol 3-phosphate + Palmitoyl-CoA (n-C16:0CoA) => 1,2-dihexadecanoyl-sn-glycerol 3-phosphate + CoA  (cytosol)
   Genes: A4V09_RS20115 or A4V09_RS17405

34. CDP-diacylglycerol synthetase (n-C16:0) (DASYN160), EC 2.7.7.41
   CTP + H+ + 1,2-dihexadecanoyl-sn-glycerol 3-phosphate => CDP-1,2-dihexadecanoylglycerol + Diphosphate  (cytosol)
   Genes: A4V09_RS04760

35. Phosphatidylglycerol synthase (n-C16:0) (PGSA160), EC 2.7.8.5
   CDP-1,2-dihexadecanoylglycerol + Glycerol 3-phosphate => Phosphatidylglycerophosphate (dihexadecanoyl, n-C16:0) + CMP + H+  (cytosol)
   Genes: A4V09_RS01585 or A4V09_RS07945

36. Phosphatidylserine syntase (n-C16:0) (PSSA160), EC 2.7.8.8
   CDP-1,2-dihexadecanoylglycerol + L-serine => CMP + H+ + phosphatidylserine (dihexadecanoyl, n-C16:0)  (cytosol)
   Genes: A4V09_RS03335 or A4V09_RS07220

37. Phosphatidylserine decarboxylase (n-C16:0) (PSD160), EC 4.1.1.65
   phosphatidylserine (dihexadecanoyl, n-C16:0) + H+ => phosphatidylethanolamine (dihexadecanoyl, n-C16:0) + CO2  (cytosol)
   Genes: A4V09_RS03340 or A4V09_RS07215

38. isotetradecanoyl-1-acylglycerol-3-phosphate O-acyltransferase (ACOAAGPATI14), EC 2.3.1.51
   1-isotetradecanoyl-sn-glycerol 3-phosphate (12-methyl-tridecanoyl, iso-C14) + fa1coa,Iso-C14:0 CoA Isotetradecanoyl-CoA => 1,2-diisotetradecanoyl-sn-glycerol 3-phosphate (12-methyl-tridecanoyl, iso-C14) + CoA + H+  (cytosol)
   Genes: A4V09_RS20115 or A4V09_RS17405

39. isotetradecanoyl-phosphatidate cytidylyltransferase (DASYNI14), EC 2.7.7.41
   CTP + H+ + 1,2-diisotetradecanoyl-sn-glycerol 3-phosphate (12-methyl-tridecanoyl, iso-C14) => CDP-1,2-diisotetradecanoylglycerol (12-methyl-tridecanoyl, iso-C14) + Diphosphate  (cytosol)
   Genes: A4V09_RS04760

40. isotetradecanoyl-CDPdiacylglycerolsn-glycerol-3-phosphate 3-phosphatidyltransferase (PGSAI14), EC 2.7.8.5
   CDP-1,2-diisotetradecanoylglycerol (12-methyl-tridecanoyl, iso-C14) + Glycerol 3-phosphate => Phosphatidylglycerophosphate (12-methyltridecanoyl, iso-C14) + CMP + H+  (cytosol)
   Genes: A4V09_RS01585 or A4V09_RS07945

41. isotetradecanoyl-CDPdiacylglycerol-serine O-phosphatidyltransferase (PSSAI14), EC 2.7.8.8
   CDP-1,2-diisotetradecanoylglycerol (12-methyl-tridecanoyl, iso-C14) + L-serine => CMP + H+ + Phosphatidylserine (12-methyl-tridecanoyl, iso-C14)  (cytosol)
   Genes: A4V09_RS07220 or A4V09_RS03335

42. isotetradecanoyl-phosphatidylserine decarboxylase (PSDI14), EC 4.1.1.65
   Phosphatidylserine (12-methyl-tridecanoyl, iso-C14) + H+ => Phosphatidylethanolamine (12-methyl-tridecanoyl, iso-C14) + CO2  (cytosol)
   Genes: A4V09_RS03340 or A4V09_RS07215

43. isotetradecanoyl-glycerol-3-phosphate O-acyltransferase (G3PATI14), EC 2.3.1.15
   Glycerol 3-phosphate + H+ + fa1coa,Iso-C14:0 CoA Isotetradecanoyl-CoA => 1-isotetradecanoyl-sn-glycerol 3-phosphate (12-methyl-tridecanoyl, iso-C14) + CoA  (cytosol)
   Genes: A4V09_RS05150 and A4V09_RS05480

44. isopentadecanoyl-1-acylglycerol-3-phosphate O-acyltransferase (ACOAAGPATI15), EC 2.3.1.51
   1-isopentadecanoyl-sn-glycerol 3-phosphate (13-methyl-tetradecanoyl, iso-C15) + fa3coa,Iso-C15:0 CoA Isopentadecanoyl-CoA => 1,2-diisopentadecanoyl-sn-glycerol 3-phosphate (13-methyl-tetradecanoyl, iso-C15) + CoA + H+  (cytosol)
   Genes: A4V09_RS20115 or A4V09_RS17405

45. isopentadecanoyl-phosphatidate cytidylyltransferase (DASYNI15), EC 2.7.7.41
   CTP + H+ + 1,2-diisopentadecanoyl-sn-glycerol 3-phosphate (13-methyl-tetradecanoyl, iso-C15) => CDP-1,2-diisopentadecanoylglycerol (13-methyl-tetradecanoyl, iso-C15) + Diphosphate  (cytosol)
   Genes: A4V09_RS04760

46. isopentadecanoyl-CDPdiacylglycerolsn-glycerol-3-phosphate 3-phosphatidyltransferase (PGSAI15), EC 2.7.8.5
   CDP-1,2-diisopentadecanoylglycerol (13-methyl-tetradecanoyl, iso-C15) + Glycerol 3-phosphate => Phosphatidylglycerophosphate (13-methyltetradecanoyl, iso-C15) + CMP + H+  (cytosol)
   Genes: A4V09_RS01585 or A4V09_RS07945

47. isopentadecanoyl-CDPdiacylglycerol-serine O-phosphatidyltransferase (PSSAI15), EC 2.7.8.8
   CDP-1,2-diisopentadecanoylglycerol (13-methyl-tetradecanoyl, iso-C15) + L-serine => CMP + H+ + Phosphatidylserine (13-methyl-tetradecanoyl, iso-C15)  (cytosol)
   Genes: A4V09_RS03335 or A4V09_RS07220

48. isopentadecanoyl-phosphatidylserine decarboxylase (PSDI15), EC 4.1.1.65
   Phosphatidylserine (13-methyl-tetradecanoyl, iso-C15) + H+ => Phosphatidylethanolamine (13-methyl-tetradecanoyl, iso-C15) + CO2  (cytosol)
   Genes: A4V09_RS07215 or A4V09_RS03340

49. isopentadecanoyl-glycerol-3-phosphate O-acyltransferase (G3PATI15), EC 2.3.1.15
   Glycerol 3-phosphate + H+ + fa3coa,Iso-C15:0 CoA Isopentadecanoyl-CoA => 1-isopentadecanoyl-sn-glycerol 3-phosphate (13-methyl-tetradecanoyl, iso-C15) + CoA  (cytosol)
   Genes: A4V09_RS05480 and A4V09_RS05150

50. isoheptadecanoyl-1-acylglycerol-3-phosphate O-acyltransferase (ACOAAGPATI17), EC 2.3.1.51
   1-isoheptadecanoyl-sn-glycerol 3-phosphate (15-methyl-hexadecanoyl, iso-C17) + fa11coa, Iso-C17:0 CoA Isoheptadecanoyl-CoA => 1,2-diisoheptadecanoyl-sn-glycerol 3-phosphate (15-methyl-hexadecanoyl, iso-C17) + CoA  (cytosol)
   Genes: A4V09_RS20115 or A4V09_RS17405

51. isoheptadecanoyl-phosphatidate cytidylyltransferase (DASYNI17), EC 2.7.7.41
   CTP + H+ + 1,2-diisoheptadecanoyl-sn-glycerol 3-phosphate (15-methyl-hexadecanoyl, iso-C17) => CDP-1,2-diisoheptadecanoylglycerol (15-methyl-hexadecanoyl, iso-C17) + Diphosphate  (cytosol)
   Genes: A4V09_RS04760

52. isoheptadecanoyl-CDPdiacylglycerolsn-glycerol-3-phosphate 3-phosphatidyltransferase (PGSAI17), EC 2.7.8.5
   CDP-1,2-diisoheptadecanoylglycerol (15-methyl-hexadecanoyl, iso-C17) + Glycerol 3-phosphate => CMP + H+ + Phosphatidylglycerophosphate (15-methyl-hexadecanoyl, iso-C17)  (cytosol)
   Genes: A4V09_RS01585 or A4V09_RS07945

53. isoheptadecanoyl-Phosphatidylglycerophosphate phosphohydrolase (PGPPI17), EC 3.1.3.27
   Phosphatidylglycerophosphate (15-methyl-hexadecanoyl, iso-C17) + H2O => Phosphatidylglycerol (15-methyl-hexadecanoyl, iso-C17) + phosphate  (cytosol)

54. isoheptadecanoyl-CDPdiacylglycerol-serine O-phosphatidyltransferase (PSSAI17), EC 2.7.8.8
   CDP-1,2-diisoheptadecanoylglycerol (15-methyl-hexadecanoyl, iso-C17) + L-serine => CMP + H+ + Phosphatidylserine (15-methyl-hexadecanoyl, iso-C17)  (cytosol)
   Genes: A4V09_RS03335 or A4V09_RS07220

55. isoheptadecanoyl-phosphatidylserine decarboxylase (PSDI17), EC 4.1.1.65
   Phosphatidylserine (15-methyl-hexadecanoyl, iso-C17) + H+ => Phosphatidylethanolamine (15-methyl-hexadecanoyl, iso-C17) + CO2  (cytosol)
   Genes: A4V09_RS03340 or A4V09_RS07215

56. isoheptadecanoyl-glycerol-3-phosphate O-acyltransferase (G3PATI17), EC 2.3.1.15
   Glycerol 3-phosphate + fa11coa, Iso-C17:0 CoA Isoheptadecanoyl-CoA => 1-isoheptadecanoyl-sn-glycerol 3-phosphate (15-methyl-hexadecanoyl, iso-C17) + CoA  (cytosol)
   Genes: A4V09_RS05150 and A4V09_RS05480

57. isohexadecanoyl-1-acylglycerol-3-phosphate O-acyltransferase (ACOAAGPATI16), EC 2.3.1.51
   1-isohexadecanoyl-sn-glycerol 3-phosphate (14-methyl-pentadecanoyl, iso-C16) + fa6coa,Iso-C16:0 CoA Isohexadecanoyl-CoA => 1,2-diisohexadecanoyl-sn-glycerol 3-phosphate (14-methyl-pentadecanoyl, iso-C16) + CoA + H+  (cytosol)
   Genes: A4V09_RS20115 or A4V09_RS17405

58. isohexadecanoyl-phosphatidate cytidylyltransferase (DASYNI16), EC 2.7.7.41
   CTP + H+ + 1,2-diisohexadecanoyl-sn-glycerol 3-phosphate (14-methyl-pentadecanoyl, iso-C16) => CDP-1,2-diisohexadecanoylglycerol (14-methyl-pentadecanoyl, iso-C16) + Diphosphate  (cytosol)
   Genes: A4V09_RS04760

59. isohexadecanoyl-CDPdiacylglycerolsn-glycerol-3-phosphate 3-phosphatidyltransferase (PGSAI16), EC 2.7.8.5
   CDP-1,2-diisohexadecanoylglycerol (14-methyl-pentadecanoyl, iso-C16) + Glycerol 3-phosphate => Phosphatidylglycerophosphate (14-methylpentadecanoyl, iso-C16) + CMP + H+  (cytosol)
   Genes: A4V09_RS07945 or A4V09_RS01585

60. isohexadecanoyl-CDPdiacylglycerol-serine O-phosphatidyltransferase (PSSAI16), EC 2.7.8.8
   CDP-1,2-diisohexadecanoylglycerol (14-methyl-pentadecanoyl, iso-C16) + L-serine => CMP + H+ + Phosphatidylserine (14-methyl-pentadecanoyl, iso-C16)  (cytosol)
   Genes: A4V09_RS03335 or A4V09_RS07220

61. isohexadecanoyl-phosphatidylserine decarboxylase (PSDI16), EC 4.1.1.65
   Phosphatidylserine (14-methyl-pentadecanoyl, iso-C16) + H+ => Phosphatidylethanolamine (14-methyl-pentadecanoyl, iso-C16) + CO2  (cytosol)
   Genes: A4V09_RS03340 or A4V09_RS07215

62. isohexadecanoyl-glycerol-3-phosphate O-acyltransferase (G3PATI16), EC 2.3.1.15
   Glycerol 3-phosphate + H+ + fa6coa,Iso-C16:0 CoA Isohexadecanoyl-CoA => 1-isohexadecanoyl-sn-glycerol 3-phosphate (14-methyl-pentadecanoyl, iso-C16) + CoA  (cytosol)
   Genes: A4V09_RS05150 and A4V09_RS05480

63. anteisopentadecanoyl-1-acylglycerol-3-phosphate O-acyltransferase (ACOAAGPATAI15), EC 2.3.1.51
   1-anteisopentadecanoyl-sn-glycerol 3-phosphate (12-methyl-tetradecanoyl, anteiso-C15) + fa4coa,Anteiso-C15:0 CoA Anteisopentadecanoyl-CoA => 1,2-dianteisopentadecanoyl-sn-glycerol 3-phosphate (12-methyl-tetradecanoyl, anteiso-C15) + CoA + H+  (cytosol)
   Genes: A4V09_RS17405 or A4V09_RS20115

64. anteisopentadecanoyl-phosphatidate cytidylyltransferase (DASYNAI15), EC 2.7.7.41
   CTP + H+ + 1,2-dianteisopentadecanoyl-sn-glycerol 3-phosphate (12-methyl-tetradecanoyl, anteiso-C15) => CDP-1,2-dianteisopentadecanoylglycerol (12-methyl-tetradecanoyl, anteiso-C15) + Diphosphate  (cytosol)
   Genes: A4V09_RS04760

65. anteisopentadecanoyl-CDPdiacylglycerolsn-glycerol-3-phosphate 3-phosphatidyltransferase (PGSAAI15), EC 2.7.8.5
   CDP-1,2-dianteisopentadecanoylglycerol (12-methyl-tetradecanoyl, anteiso-C15) + Glycerol 3-phosphate => Phosphatidylglycerophosphate (12-methyl-tetradecanoyl, anteiso-C15) + CMP + H+  (cytosol)
   Genes: A4V09_RS07945 or A4V09_RS01585

66. anteisopentadecanoyl-CDPdiacylglycerol-serine O-phosphatidyltransferase (PSSAAI15), EC 2.7.8.8
   CDP-1,2-dianteisopentadecanoylglycerol (12-methyl-tetradecanoyl, anteiso-C15) + L-serine => CMP + H+ + Phosphatidylserine (12-methyl-tetradecanoyl, anteiso-C15)  (cytosol)
   Genes: A4V09_RS03335 or A4V09_RS07220

67. anteisopentadecanoyl-phosphatidylserine decarboxylase (PSDAI15), EC 4.1.1.65
   Phosphatidylserine (12-methyl-tetradecanoyl, anteiso-C15) + H+ => Phosphatidylethanolamine (12-methyl-tetradecanoyl, anteiso-C15) + CO2  (cytosol)
   Genes: A4V09_RS07215 or A4V09_RS03340

68. anteisopentadecanoyl-glycerol-3-phosphate O-acyltransferase (G3PATAI15), EC 2.3.1.15
   fa4coa,Anteiso-C15:0 CoA Anteisopentadecanoyl-CoA + Glycerol 3-phosphate + H+ => 1-anteisopentadecanoyl-sn-glycerol 3-phosphate (12-methyl-tetradecanoyl, anteiso-C15) + CoA  (cytosol)
   Genes: A4V09_RS05480 and A4V09_RS05150

69. anteisoheptadecanoyl-1-acylglycerol-3-phosphate O-acyltransferase (ACOAAGPATAI17), EC 2.3.1.51
   1-anteisoheptadecanoyl-sn-glycerol 3-phosphate (14-methyl-hexadecanoyl, anteiso-C17) + fa12coa,Anteiso-C17:0 CoA Anteisoheptadecanoyl-CoA => 1,2-dianteisoheptadecanoyl-sn-glycerol 3-phosphate (14-methyl-hexadecanoyl, anteiso-C17) + CoA  (cytosol)
   Genes: A4V09_RS17405 or A4V09_RS20115

70. anteisoheptadecanoyl-phosphatidate cytidylyltransferase (DASYNAI17), EC 2.7.7.41
   CTP + H+ + 1,2-dianteisoheptadecanoyl-sn-glycerol 3-phosphate (14-methyl-hexadecanoyl, anteiso-C17) => CDP-1,2-dianteisoheptadecanoylglycerol (14-methyl-hexadecanoyl, anteiso-C17) + Diphosphate  (cytosol)
   Genes: A4V09_RS04760

71. anteisoheptadecanoyl-CDPdiacylglycerolsn-glycerol-3-phosphate 3-phosphatidyltransferase (PGSAAI17), EC 2.7.8.5
   CDP-1,2-dianteisoheptadecanoylglycerol (14-methyl-hexadecanoyl, anteiso-C17) + Glycerol 3-phosphate => CMP + H+ + Phosphatidylglycerophosphate (14-methyl-hexadecanoyl, anteiso-C17)  (cytosol)
   Genes: A4V09_RS07945 or A4V09_RS01585

72. anteisoheptadecanoyl-Phosphatidylglycerophosphate phosphohydrolase (PGPPAI17), EC 3.1.3.27
   Phosphatidylglycerophosphate (14-methyl-hexadecanoyl, anteiso-C17) + H2O => Phosphatidylglycerol (14-methyl-hexadecanoyl, anteiso-C17) + phosphate  (cytosol)

73. anteisoheptadecanoyl-CDPdiacylglycerol-serine O-phosphatidyltransferase (PSSAAI17), EC 2.7.8.8
   CDP-1,2-dianteisoheptadecanoylglycerol (14-methyl-hexadecanoyl, anteiso-C17) + L-serine => CMP + H+ + Phosphatidylserine (14-methyl-hexadecanoyl, anteiso-C17)  (cytosol)
   Genes: A4V09_RS07220 or A4V09_RS03335

74. anteisoheptadecanoyl-phosphatidylserine decarboxylase (PSDAI17), EC 4.1.1.65
   Phosphatidylserine (14-methyl-hexadecanoyl, anteiso-C17) + H+ => Phosphatidylethanolamine (14-methyl-hexadecanoyl, anteiso-C17) + CO2  (cytosol)
   Genes: A4V09_RS07215 or A4V09_RS03340